Exchange and demand reactions in an organism or community that the file does not name
Subsystem of bin17.fa_assembly.RAST.mdl (vicru93/Community-scale-metabolic-modelling-in-AD), a genome-scale metabolic model of an organism or community that the file does not name. It holds 62 reactions.

Boundary reactions, extracellular space, both ways: Hg2+; L-alanylglycine; Formate; Ethanol; NH3; tungstate; Glycolate; Fe2+; Gly-Tyr; Cd2+; Acetaldehyde; Gly-Cys; Nitrite; ala-L-glu-L; ala-L-asp-L; Acetate; Phosphate; Gly-Leu; Methane; Gly-Met; ala-L-Thr-L; O2; gly-glu-L; Cu2+; Cys-Gly; gly-asn-L; Fe-enterochlin; Pyruvate; H2O; fe3; 5-Methylthio-D-ribose; Ala-His; Molybdate; H2; CoA; BIOT; gly-asp-L; N2; H+; Gly-Gln; Succinate; Ala-Leu; gly-pro-L; CO2; K+; S-Adenosyl-L-methionine; Tetrathionate; met-L-ala-L; Cl-; L-Proline; Co2+; Sulfite; Gly-Phe; D-fructose-6-phosphate; D-Lactate; Na+; Enterobactin; Ala-Gln; MTTL; Pb; L-Glutamate.

Boundary reactions, cytosol, leaves the system: Biomass.